Terpenoid backbone biosynthesis in uncultured Roseburia sp.
Subsystem of 512314.0 (lanl/friendlyNets), a genome-scale metabolic model of uncultured Roseburia sp.. It holds 14 reactions and 10 genes.
The model file names no subsystems; reactions are grouped by the subsystem or pathway that their identifiers have in BiGG, VMH, KEGG or MetaCyc, so a group may be only a fragment of its pathway.

reaction | equation | compartment | EC | gene rule | PMID
rxn03958_c0: 1-Deoxy-D-xylulose-5-phosphate isomeroreductase | 2-C-methyl-D-erythritol4-phosphate + NADP <=> 1-deoxy-D-xylulose5-phosphate + NADPH + H+ | cytosol | 1.1.1.267 | SCI26583.1 | -
rxn03907_c0: CTP: 2-C-Methyl-D-erythritol 4-phosphate cytidylyltransferase | CTP + 2-C-methyl-D-erythritol4-phosphate => PPi + 4--cytidine5-diphospho-2-C-methyl-D-erythritol | cytosol | 2.7.7.60 | SCI83318.1 | -
rxn03908_c0: ATP:4-(Cytidine 5'-diphospho)-2-C-methyl-D-erythritol 2-phosphotransferase | 4--cytidine5-diphospho-2-C-methyl-D-erythritol + ATP => ADP + H+ + 2-phospho-4--cytidine5-diphospho-2-C-methyl-D-erythritol | cytosol | 2.7.1.148 | SCJ03400.1 | -
rxn03910_c0: 2-Phospho-4-(cytidine 5'-diphospho)-2-C-methyl-D-erythritol CMP-lyase (cyclizing) | 2-phospho-4--cytidine5-diphospho-2-C-methyl-D-erythritol <=> 2-C-methyl-D-erythritol2-4-cyclodiphosphate + CMP | cytosol | 4.6.1.12 | SCJ25043.1 | -
rxn14070_c0: (E)-4-hydroxy-3-methylbut-2-en-1-yl-diphosphate:oxidized ferredoxinoxidoreductase (hydrating) | 2 H+ + 2-C-methyl-D-erythritol2-4-cyclodiphosphate + 2 Reducedferredoxin => H2O + 1-Hydroxy-2-methyl-2-butenyl 4-diphosphate + 2 Oxidizedferredoxin | cytosol | 1.17.7.1 | - | -
rxn08352_c0: 1-hydroxy-2-methyl-2-(E)-butenyl 4-diphosphate reductase (dmpp) | 1-Hydroxy-2-methyl-2-butenyl 4-diphosphate + NADH + H+ => H2O + NAD + DMAPP | cytosol | 1.17.1.2 | SCI25656.1 | -
rxn00830_c0: Isopentenyl-diphosphate delta3-delta2-isomerase | Isopentenyldiphosphate <=> DMAPP | cytosol | 5.3.3.2 | SCI58366.1 | -
rxn01213_c0: Dimethylallyl-diphosphate:isopentenyl-diphosphate | Isopentenyldiphosphate + DMAPP => PPi + H+ + Geranyldiphosphate | cytosol | 2.5.1.1 | - | -
rxn01466_c0: Geranyl-diphosphate:isopentenyl-diphosphate geranyltrans-transferase | Geranyldiphosphate + Isopentenyldiphosphate => PPi + H+ + Farnesyldiphosphate | cytosol | 2.5.1.10 | SCI16000.1 | -
rxn16108_c0: (2E,6E)-farnesyl-diphosphate:isopentenyl-diphosphate farnesyltranstransferase (adding 4 isopentenyl units) | 4 Isopentenyldiphosphate + Farnesyldiphosphate => 4 PPi + 4 H+ + all-trans-Heptaprenyl diphosphate | cytosol | 2.5.1.30 | SCI24725.1 or SCI24707.1 or SCI75452.1 | -
rxn04113_c0: isopentenyl-diphosphate:NAD(P)+ oxidoreductase | NADPH + H+ + 1-Hydroxy-2-methyl-2-butenyl 4-diphosphate => H2O + NADP + Isopentenyldiphosphate | cytosol | 1.17.1.2 | SCI25656.1 | -
rxn04308_c0: (2E,6E)-farnesyl-diphosphate:isopentenyl-diphosphate cistransferase (adding 8 isopentenyl units) | 7 Isopentenyldiphosphate + trans,trans,cis-Geranylgeranyl diphosphate => 7 PPi + 7 H+ + Bactoprenyl diphosphate | cytosol | 2.5.1.31 | - | -
rxn06710_c0: S-Adenosyl-L-methionine:protein-C-terminal-S-farnesyl-L-cysteine O-methyltransferase | Protein C-terminal S-farnesyl-L-cysteine methyl ester + S-Adenosyl-homocysteine => Protein C-terminal S-farnesyl-L-cysteine + S-Adenosyl-L-methionine | cytosol | 2.1.1.100 | - | -
rxn16687_c0: prenylcycteine methylesterase | H+ + Methanol + Protein C-terminal S-farnesyl-L-cysteine => H2O + Protein C-terminal S-farnesyl-L-cysteine methyl ester | cytosol | 3.1.1.- | - | -

Genes: SCI26583.1, SCI58366.1, SCJ25043.1, SCJ03400.1, SCI25656.1, SCI83318.1, SCI16000.1, SCI24725.1, SCI24707.1, SCI75452.1